61645.240 (emmamglass/ProbioticsAndWomensHealth): Pentose and glucuronate interconversions
Organism: Enterobacter asburiae
23 reactions and 26 genes.
The model file names no subsystems; reactions are grouped by the subsystem or pathway that their identifiers have in BiGG, VMH, KEGG or MetaCyc, so a group may be only a fragment of its pathway.
The model names genes by KEGG entries, such as enc:ECL_00201. These are probably homologs, not this organism's own genes.

reaction | equation | compartment | EC | gene rule | PMID
D-xylose aldose-ketose-isomerase | alpha-D-Xylose <=> D-Lyxulose | cytosol | 5.3.1.5 | enc:ECL_00201 | -
2,3-cis-polyol(DPN) dehydrogenase (C3-5) | Xylitol + NAD <=> NADH + H+ + D-Lyxulose | cytosol | 1.1.1.9 | lpil:LIP_2200 | -
D-arabinitol:NAD 4-oxidoreductase | D-Lyxitol + NAD <=> NADH + H+ + D-Lyxulose | cytosol | 1.1.1.11 | psts:E05_23030 | -
Xylulokinase | ATP + D-Lyxulose <=> ADP + H+ + D-Xylulose5-phosphate | cytosol | 2.7.1.17 | ruk:A4V00_08520 or enx:NI40_000760 | -
L-ribulose-5-phosphate 4-epimerase | L-ribulose-5-phosphate <=> D-Xylulose5-phosphate | cytosol | 5.1.3.4 | enx:NI40_003370 | -
D-Lyxose aldose-ketose-isomerase | D-Lyxulose <=> alpha-D-Lyxose | cytosol | 5.3.1.15 | enx:NI40_001730 | -
D-Altronate:NAD+ 3-oxidoreductase | D-Altronate + NAD <=> D-Tagaturonate + NADH + H+ | cytosol | 1.1.1.58 | sbu:SpiBuddy_3010 or eau:DI57_07755 | -
D-Galacturonate aldose-ketose-isomerase | galacturonate <=> D-Tagaturonate | cytosol | 5.3.1.12 | eau:DI57_21405 | -
D-glucuronate aldose-ketose-isomerase | beta-D-Glucuronic acid <=> D-Fructuronate | cytosol | 5.3.1.12 | eau:DI57_21405 | -
D-Mannonate:NAD+ 5-oxidoreductase | D-Mannonate + NAD <=> NADH + H+ + D-Fructuronate | cytosol | 1.1.1.57 | enx:NI40_010320 or kpm:KPHS_36710 | -
D-Altronate Hydro-Lyase (2-Dehydro-3-Deoxy-D-Gluconate-Forming) | D-Altronate => H2O + 2-keto-3-deoxygluconate | cytosol | 4.2.1.7 | enx:NI40_019365 | -
2-Dehydro-3-deoxy-D-gluconate:NAD+ 5-oxidoreductase | NAD + 2-keto-3-deoxygluconate <=> 2,5-Diketo-3-deoxy-D-gluconate + NADH + H+ | cytosol | 1.1.1.125, 1.1.1.127 | enx:NI40_017990 | -
5-Dehydro-4-deoxy-D-glucuronate ketol-isomerase | 5-Dehydro-4-deoxy-D-glucuronate <=> 2,5-Diketo-3-deoxy-D-gluconate | cytosol | 5.3.1.17 | enx:NI40_017995 | -
L-Arabinose aldose-ketose-isomerase | alpha-L-Arabinose <=> L-Ribulose | cytosol | 5.3.1.4 | echg:FY206_04145 | -
ATP:L-ribulose 5-phosphotransferase | ATP + L-Ribulose <=> L-ribulose-5-phosphate + ADP + H+ | cytosol | 2.7.1.16 | enx:NI40_003380 | -
Atp:L-Xylulose 1-Phosphotransferase | L-Lyxulose + ATP <=> L-Xylulose 1-phosphate + ADP + H+ | cytosol | 2.7.1.5 | enx:NI40_021830 | -
L-Xylulose 1-Phosphate Glycolaldehyde-Lyase (Glycerone-Phosphate-Forming) | L-Xylulose 1-phosphate <=> Glycerone-phosphate + Glycolaldehyde | cytosol | 4.1.2.19 | enx:NI40_021840 | -
2-Dehydro-3-Deoxy-D-Pentonate Glycolaldehyde-Lyase (Pyruvate-Forming) | 2-Dehydro-3-deoxy-D-xylonate <=> Pyruvate + Glycolaldehyde | cytosol | 4.1.2.28 | cbra:A6J81_25545 | -
D-mannonate hydro-lyase | D-Mannonate => H2O + 2-keto-3-deoxygluconate | cytosol | 4.2.1.8 | csz:CSSP291_08550 or enx:NI40_015170 or enx:NI40_010305 | -
ATP:D-ribulose 5-phosphotransferase | alpha-D-Ribulose + ATP <=> ADP + H+ + D-Ribulose5-phosphate | cytosol | 2.7.1.16 | enx:NI40_003380 | -
GALU | UTP + Glucose-1-phosphate <=> PPi + UDP-glucose | cytosol | 2.7.7.9 | eau:DI57_06330 or echg:FY206_16205 | -
2-dehydro-3-deoxy-D-arabinonate hydro-lyase (2,5-dioxopentanoate-forming) | 2-Dehydro-3-deoxy-D-xylonate => H2O + 2,5-Dioxopentanoate | cytosol | 4.2.1.141 | - | -
2,5-dioxopentanoate:NADP+ 5-oxidoreductase | 2,5-Dioxopentanoate + H2O + NADP <=> NADPH + 2-Oxoglutarate + 2 H+ | cytosol | 1.2.1.26, 1.2.1.3 | enx:NI40_002755 | -